Folate Metabolism in Mycoplasma hyosynoviae NPL7
Subsystem of EMBL GEMs Mycoplasma hyosynoviae NPL7, a genome-scale metabolic model of Mycoplasma hyosynoviae NPL7. It holds 7 reactions and 2 genes.
The model file names no subsystems; reactions are grouped by the subsystem or pathway that their identifiers have in BiGG, VMH, KEGG or MetaCyc, so a group may be only a fragment of its pathway.

1. Dihydrofolate reductase (DHFOR2)
   7,8-Dihydrofolate + NADP+ ⇌ NADPH + Folate  (cytosol)

2. Formate-tetrahydrofolate ligase (FTHFLi), EC 6.3.4.3
   ATP + Formate + 5,6,7,8-Tetrahydrofolate → 10-Formyltetrahydrofolate + ADP + Phosphate  (cytosol)
   Genes: WP_036445447.1

3. Methenyltetrahydrofolate cyclohydrolase (MTHFC), EC 3.5.4.9
   H2O + 5,10-Methenyltetrahydrofolate ⇌ 10-Formyltetrahydrofolate + H+  (cytosol)
   Genes: WP_036445447.1

4. Glycine Cleavage System (GLYCL), EC 2.1.2.10
   Glycine + NAD+ + 5,6,7,8-Tetrahydrofolate → CO2 + 5,10-Methylenetetrahydrofolate + NADH + Ammonium  (cytosol)

5. Methylenetetrahydrofolate dehydrogenase (NADP) (MTHFD), EC 1.5.1.5
   5,10-Methylenetetrahydrofolate + NADP+ ⇌ 5,10-Methenyltetrahydrofolate + NADPH  (cytosol)
   Genes: WP_036445447.1

6. Tetrahydrofolate aminomethyltransferase (THFAT), EC 2.1.2.10
   H2O + 5,10-Methenyltetrahydrofolate → 5-Formyltetrahydrofolate + H+  (cytosol)
   Genes: WP_036445531.1

7. Aminomethyltransferase (FOMETRi), EC 2.1.2.10
   5-Formyltetrahydrofolate + H+ → H2O + 5,10-Methenyltetrahydrofolate  (cytosol)